# Biosynthesis of amino acids - Thalassotalea sp. HSM 43
KEGG pathway tht01230
Organism: Thalassotalea sp. HSM 43 (Prokaryotes > Bacteria > other Gammaproteobacteria > Thalassotalea)
Genes are placed on KEGG's reference pathway by orthology. The organism may not use every step.
Class: Pathway map

This map presents a modular architecture of the biosynthesis pathways of twenty amino acids, which may be viewed as consisting of the core part and its extensions. The core part is the KEGG module for conversion of three-carbon compounds from glyceraldehyde-3P to pyruvate, together with the pathways around serine and glycine. This KEGG module is the most conserved one in the KEGG MODULE database and is found in almost all the completely sequenced genomes. The extensions are the pathways containing the reaction modules RM001, RM033, RM032, and RM002 for biosynthesis of branched-chain amino acids (left) and basic amino acids (bottom), and the pathways for biosynthesis of histidine and aromatic amino acids (top right). It is interesting to note that the so-called essential amino acids that cannot be synthesized in human and other organisms generally appear in these extensions. Furthermore, the bottom extension of basic amino acids appears to be most divergent containing multiple pathways for lysine biosynthesis and multiple gene sets for arginine biosynthesis.

## Valine/isoleucine biosynthesis, pyruvate => valine / 2-oxobutanoate => isoleucine (module M00019, complete in this genome)
1) Pyruvate => (S)-2-Acetolactate. (S)-2-Acetolactate + CO2 <=> 2 Pyruvate (R00226, EC 2.2.1.6). Catalysed by acetolactate synthase I/II/III large subunit: E2K93_00890, E2K93_13070, E2K93_15485; acetolactate synthase I/III small subunit: ilvN (E2K93_15480).
2) (S)-2-Acetolactate <=> 3-Hydroxy-3-methyl-2-oxobutanoic acid (R05071, EC 1.1.1.86). Catalysed by ketol-acid reductoisomerase: ilvC (E2K93_07880).
3) 3-Hydroxy-3-methyl-2-oxobutanoic acid => (R)-2,3-Dihydroxy-3-methylbutanoate. (R)-2,3-Dihydroxy-3-methylbutanoate + NADP+ <=> 3-Hydroxy-3-methyl-2-oxobutanoic acid + NADPH + H+ (R04440, EC 1.1.1.86). Catalysed by ketol-acid reductoisomerase: ilvC.
- Alternative to steps 2-3: (S)-2-Acetolactate => (R)-2,3-Dihydroxy-3-methylbutanoate. (R)-2,3-Dihydroxy-3-methylbutanoate + NADP+ <=> (S)-2-Acetolactate + NADPH + H+ (R04439, EC 1.1.1.86). Catalysed by ketol-acid reductoisomerase: ilvC.
4) (R)-2,3-Dihydroxy-3-methylbutanoate => 3-Methyl-2-oxobutanoic acid. (R)-2,3-Dihydroxy-3-methylbutanoate <=> 3-Methyl-2-oxobutanoic acid + H2O (R04441, EC 4.2.1.9). Catalysed by dihydroxy-acid dehydratase: ilvD (E2K93_07855).
5) 3-Methyl-2-oxobutanoic acid <=> L-Valine. L-Valine + 2-Oxoglutarate <=> 3-Methyl-2-oxobutanoic acid + L-Glutamate (R01214, EC 2.6.1.42). Catalysed by branched-chain amino acid aminotransferase: E2K93_06935, E2K93_07860.
6) New starting compound: 2-Oxobutanoate => (S)-2-Aceto-2-hydroxybutanoate. Pyruvate + 2-Oxobutanoate <=> (S)-2-Aceto-2-hydroxybutanoate + CO2 (R08648, EC 2.2.1.6). Catalysed by acetolactate synthase I/II/III large subunit: E2K93_00890, E2K93_13070, E2K93_15485; acetolactate synthase I/III small subunit: ilvN.
7) (S)-2-Aceto-2-hydroxybutanoate <=> (R)-3-Hydroxy-3-methyl-2-oxopentanoate (R05069, EC 1.1.1.86). Catalysed by ketol-acid reductoisomerase: ilvC.
8) (R)-3-Hydroxy-3-methyl-2-oxopentanoate => (R)-2,3-Dihydroxy-3-methylpentanoate. (R)-2,3-Dihydroxy-3-methylpentanoate + NADP+ <=> (R)-3-Hydroxy-3-methyl-2-oxopentanoate + NADPH + H+ (R05068, EC 1.1.1.86). Catalysed by ketol-acid reductoisomerase: ilvC.
9) (R)-2,3-Dihydroxy-3-methylpentanoate => (S)-3-Methyl-2-oxopentanoic acid. (R)-2,3-Dihydroxy-3-methylpentanoate <=> (S)-3-Methyl-2-oxopentanoic acid + H2O (R05070, EC 4.2.1.9). Catalysed by dihydroxy-acid dehydratase: ilvD.
10) (S)-3-Methyl-2-oxopentanoic acid <=> L-Isoleucine. L-Isoleucine + 2-Oxoglutarate <=> (S)-3-Methyl-2-oxopentanoic acid + L-Glutamate (R02199, EC 2.6.1.42). Catalysed by branched-chain amino acid aminotransferase: E2K93_06935, E2K93_07860.

## Lysine biosynthesis, succinyl-DAP pathway, aspartate => lysine (module M00016, complete in this genome)
1) L-Aspartate => 4-Phospho-L-aspartate. ATP + L-Aspartate <=> ADP + 4-Phospho-L-aspartate (R00480, EC 2.7.2.4). Catalysed by aspartate kinase: lysC (E2K93_00275), E2K93_12215; bifunctional aspartokinase / homoserine dehydrogenase 1: thrA (E2K93_05080); bifunctional aspartokinase / homoserine dehydrogenase 2: metL (E2K93_09815).
2) 4-Phospho-L-aspartate => L-Aspartate 4-semialdehyde. L-Aspartate 4-semialdehyde + Orthophosphate + NADP+ <=> 4-Phospho-L-aspartate + NADPH + H+ (R02291, EC 1.2.1.11). Catalysed by aspartate-semialdehyde dehydrogenase: E2K93_13310.
3) L-Aspartate 4-semialdehyde => (2S,4S)-4-Hydroxy-2,3,4,5-tetrahydrodipicolinate. L-Aspartate 4-semialdehyde + Pyruvate <=> (2S,4S)-4-Hydroxy-2,3,4,5-tetrahydrodipicolinate + H2O (R10147, EC 4.3.3.7). Catalysed by 4-hydroxy-tetrahydrodipicolinate synthase: E2K93_11430.
4) (2S,4S)-4-Hydroxy-2,3,4,5-tetrahydrodipicolinate => 2,3,4,5-Tetrahydrodipicolinate. 2,3,4,5-Tetrahydrodipicolinate + NAD+ + H2O <=> (2S,4S)-4-Hydroxy-2,3,4,5-tetrahydrodipicolinate + NADH + H+ (R04198, EC 1.17.1.8). Catalysed by 4-hydroxy-tetrahydrodipicolinate reductase: dapB (E2K93_00620). Alternatively: 2,3,4,5-Tetrahydrodipicolinate + NADP+ + H2O <=> (2S,4S)-4-Hydroxy-2,3,4,5-tetrahydrodipicolinate + NADPH + H+ (R04199, EC 1.17.1.8). Catalysed by 4-hydroxy-tetrahydrodipicolinate reductase: dapB.
5) 2,3,4,5-Tetrahydrodipicolinate => N-Succinyl-2-L-amino-6-oxoheptanedioate. Succinyl-CoA + 2,3,4,5-Tetrahydrodipicolinate + H2O <=> CoA + N-Succinyl-2-L-amino-6-oxoheptanedioate (R04365, EC 2.3.1.117). Catalysed by 2,3,4,5-tetrahydropyridine-2,6-dicarboxylate N-succinyltransferase: dapD (E2K93_14605).
6) N-Succinyl-2-L-amino-6-oxoheptanedioate => N-Succinyl-LL-2,6-diaminoheptanedioate. N-Succinyl-LL-2,6-diaminoheptanedioate + 2-Oxoglutarate <=> N-Succinyl-2-L-amino-6-oxoheptanedioate + L-Glutamate (R04475, EC 2.6.1.17). Catalysed by acetylornithine/N-succinyldiaminopimelate aminotransferase: E2K93_05755.
7) N-Succinyl-LL-2,6-diaminoheptanedioate => LL-2,6-Diaminoheptanedioate. N-Succinyl-LL-2,6-diaminoheptanedioate + H2O <=> Succinate + LL-2,6-Diaminoheptanedioate (R02734, EC 3.5.1.18). Catalysed by succinyl-diaminopimelate desuccinylase: dapE (E2K93_00940).
8) LL-2,6-Diaminoheptanedioate <=> meso-2,6-Diaminoheptanedioate (R02735, EC 5.1.1.7). Catalysed by diaminopimelate epimerase: dapF (E2K93_06535).
9) meso-2,6-Diaminoheptanedioate => L-Lysine. meso-2,6-Diaminoheptanedioate <=> L-Lysine + CO2 (R00451, EC 4.1.1.20). Catalysed by diaminopimelate decarboxylase: lysA (E2K93_06540).

## Methionine biosynthesis, aspartate => homoserine => methionine (module M00017, complete in this genome)
1) L-Aspartate => 4-Phospho-L-aspartate. Reaction R00480 (lysC, E2K93_12215, thrA, metL), as in step 1 of module M00016.
2) 4-Phospho-L-aspartate => L-Aspartate 4-semialdehyde. Reaction R02291 (E2K93_13310), as in step 2 of module M00016.
3) L-Aspartate 4-semialdehyde => L-Homoserine. L-Homoserine + NAD+ <=> L-Aspartate 4-semialdehyde + NADH + H+ (R01773, EC 1.1.1.3). Catalysed by bifunctional aspartokinase / homoserine dehydrogenase 1: thrA; bifunctional aspartokinase / homoserine dehydrogenase 2: metL. Alternatively: L-Homoserine + NADP+ <=> L-Aspartate 4-semialdehyde + NADPH + H+ (R01775, EC 1.1.1.3). Catalysed by bifunctional aspartokinase / homoserine dehydrogenase 1: thrA; bifunctional aspartokinase / homoserine dehydrogenase 2: metL.
4) L-Homoserine => O-Succinyl-L-homoserine. Succinyl-CoA + L-Homoserine <=> CoA + O-Succinyl-L-homoserine (R01777, EC 2.3.1.46). Catalysed by homoserine O-succinyltransferase/O-acetyltransferase: metA (E2K93_12190).
5) O-Succinyl-L-homoserine => L-Cystathionine. O-Succinyl-L-homoserine + L-Cysteine <=> L-Cystathionine + Succinate (R03260, EC 2.5.1.48). Catalysed by cystathionine gamma-synthase: metB (E2K93_09810).
6) From the product of step 3: L-Homoserine => O-Phospho-L-homoserine. ATP + L-Homoserine <=> ADP + O-Phospho-L-homoserine (R01771, EC 2.7.1.39). Catalysed by homoserine kinase: thrB (E2K93_05075).
7) O-Phospho-L-homoserine => L-Cystathionine. Reaction R13363. No gene is listed for this step.
8) L-Cystathionine => L-Homocysteine. L-Cystathionine + H2O <=> L-Homocysteine + Ammonia + Pyruvate (R01286, EC 4.4.1.13). Catalysed by cysteine-S-conjugate beta-lyase: E2K93_16740.
9) L-Homocysteine => L-Methionine. 5-Methyltetrahydrofolate + L-Homocysteine <=> Tetrahydrofolate + L-Methionine (R00946, EC 2.1.1.13). Catalysed by 5-methyltetrahydrofolate--homocysteine methyltransferase: metH (E2K93_12195). Alternatively: 5-Methyltetrahydropteroyltri-L-glutamate + L-Homocysteine <=> Tetrahydropteroyltri-L-glutamate + L-Methionine (R04405, EC 2.1.1.14). Catalysed by 5-methyltetrahydropteroyltriglutamate--homocysteine methyltransferase: E2K93_07325.

## Histidine biosynthesis, PRPP => histidine (module M00026, complete in this genome)
1) 5-Phospho-alpha-D-ribose 1-diphosphate => 1-(5-Phospho-D-ribosyl)-ATP. 1-(5-Phospho-D-ribosyl)-ATP + Diphosphate <=> ATP + 5-Phospho-alpha-D-ribose 1-diphosphate (R01071, EC 2.4.2.17). Catalysed by ATP phosphoribosyltransferase: hisG (E2K93_01200).
2) 1-(5-Phospho-D-ribosyl)-ATP => Phosphoribosyl-AMP. 1-(5-Phospho-D-ribosyl)-ATP + H2O <=> Phosphoribosyl-AMP + Diphosphate (R04035, EC 3.6.1.31). Catalysed by phosphoribosyl-AMP cyclohydrolase / phosphoribosyl-ATP pyrophosphohydrolase: E2K93_01235.
3) Phosphoribosyl-AMP => 5-(5-Phospho-D-ribosylaminoformimino)-1-(5-phosphoribosyl)-imidazole-4-carboxamide. Phosphoribosyl-AMP + H2O <=> 5-(5-Phospho-D-ribosylaminoformimino)-1-(5-phosphoribosyl)-imidazole-4-carboxamide (R04037, EC 3.5.4.19). Catalysed by phosphoribosyl-AMP cyclohydrolase / phosphoribosyl-ATP pyrophosphohydrolase: E2K93_01235.
4) 5-(5-Phospho-D-ribosylaminoformimino)-1-(5-phosphoribosyl)-imidazole-4-carboxamide <=> N-(5'-Phospho-D-1'-ribulosylformimino)-5-amino-1-(5''-phospho-D-ribosyl)-4-imidazolecarboxamide (R04640, EC 5.3.1.16). Catalysed by phosphoribosylformimino-5-aminoimidazole carboxamide ribotide isomerase: hisA (E2K93_01225).
5) N-(5'-Phospho-D-1'-ribulosylformimino)-5-amino-1-(5''-phospho-D-ribosyl)-4-imidazolecarboxamide => D-erythro-1-(Imidazol-4-yl)glycerol 3-phosphate. N-(5'-Phospho-D-1'-ribulosylformimino)-5-amino-1-(5''-phospho-D-ribosyl)-4-imidazolecarboxamide + L-Glutamine <=> D-erythro-1-(Imidazol-4-yl)glycerol 3-phosphate + 1-(5'-Phosphoribosyl)-5-amino-4-imidazolecarboxamide + L-Glutamate (R04558, EC 4.3.2.10). Catalysed by imidazole glycerol-phosphate synthase subunit HisF: hisF (E2K93_01230); imidazole glycerol-phosphate synthase subunit HisH: hisH (E2K93_01220).
6) D-erythro-1-(Imidazol-4-yl)glycerol 3-phosphate => 3-(Imidazol-4-yl)-2-oxopropyl phosphate. D-erythro-1-(Imidazol-4-yl)glycerol 3-phosphate <=> 3-(Imidazol-4-yl)-2-oxopropyl phosphate + H2O (R03457, EC 4.2.1.19). Catalysed by imidazoleglycerol-phosphate dehydratase / histidinol-phosphatase: hisB (E2K93_01215).
7) 3-(Imidazol-4-yl)-2-oxopropyl phosphate => L-Histidinol phosphate. L-Histidinol phosphate + 2-Oxoglutarate <=> 3-(Imidazol-4-yl)-2-oxopropyl phosphate + L-Glutamate (R03243, EC 2.6.1.9). Catalysed by histidinol-phosphate aminotransferase: hisC (E2K93_01210).
8) L-Histidinol phosphate => L-Histidinol. L-Histidinol phosphate + H2O <=> L-Histidinol + Orthophosphate (R03013, EC 3.1.3.15). Catalysed by imidazoleglycerol-phosphate dehydratase / histidinol-phosphatase: hisB.
9) L-Histidinol => L-Histidinal. L-Histidinol + NAD+ <=> L-Histidinal + NADH + H+ (R03012, EC 1.1.1.23). Catalysed by histidinol dehydrogenase: hisD (E2K93_01205).
10) L-Histidinal => L-Histidine. L-Histidinal + H2O + NAD+ <=> L-Histidine + NADH + H+ (R01163, EC 1.1.1.23). Catalysed by histidinol dehydrogenase: hisD.

## Shikimate pathway, phosphoenolpyruvate + erythrose-4P => chorismate (module M00022, complete in this genome)
1) Phosphoenolpyruvate + D-Erythrose 4-phosphate => 2-Dehydro-3-deoxy-D-arabino-heptonate 7-phosphate. Phosphoenolpyruvate + D-Erythrose 4-phosphate + H2O <=> 2-Dehydro-3-deoxy-D-arabino-heptonate 7-phosphate + Orthophosphate (R01826, EC 2.5.1.54). Catalysed by 3-deoxy-7-phosphoheptulonate synthase: E2K93_12975, aroG (E2K93_16830), E2K93_16905.
2) 2-Dehydro-3-deoxy-D-arabino-heptonate 7-phosphate => 3-Dehydroquinate. 2-Dehydro-3-deoxy-D-arabino-heptonate 7-phosphate <=> 3-Dehydroquinate + Orthophosphate (R03083, EC 4.2.3.4). Catalysed by 3-dehydroquinate synthase: aroB (E2K93_09890).
3) 3-Dehydroquinate => 3-Dehydroshikimate. 3-Dehydroquinate <=> 3-Dehydroshikimate + H2O (R03084, EC 4.2.1.10). Catalysed by 3-dehydroquinate dehydratase II: aroQ (E2K93_05700).
4) 3-Dehydroshikimate => Shikimate. Shikimate + NADP+ <=> 3-Dehydroshikimate + NADPH + H+ (R02413, EC 1.1.1.25). Catalysed by shikimate dehydrogenase: aroE (E2K93_08570).
5) Shikimate => Shikimate 3-phosphate. ATP + Shikimate <=> ADP + Shikimate 3-phosphate (R02412, EC 2.7.1.71). Catalysed by shikimate kinase: aroK (E2K93_09885).
6) Shikimate 3-phosphate => 5-O-(1-Carboxyvinyl)-3-phosphoshikimate. Phosphoenolpyruvate + Shikimate 3-phosphate <=> Orthophosphate + 5-O-(1-Carboxyvinyl)-3-phosphoshikimate (R03460, EC 2.5.1.19). Catalysed by 3-phosphoshikimate 1-carboxyvinyltransferase: aroA (E2K93_16025).
7) 5-O-(1-Carboxyvinyl)-3-phosphoshikimate => Chorismate. 5-O-(1-Carboxyvinyl)-3-phosphoshikimate <=> Chorismate + Orthophosphate (R01714, EC 4.2.3.5). Catalysed by chorismate synthase: aroC (E2K93_02605).

## Tryptophan biosynthesis, chorismate => tryptophan (module M00023, complete in this genome)
1) Chorismate => Anthranilate. Chorismate + Ammonia <=> Anthranilate + Pyruvate + H2O (R00985, EC 4.1.3.27). Catalysed by anthranilate synthase component I: E2K93_13535; anthranilate synthase component II: E2K93_13530. Alternatively: Chorismate + L-Glutamine <=> Anthranilate + Pyruvate + L-Glutamate (R00986, EC 4.1.3.27). Catalysed by anthranilate synthase component I: E2K93_13535; anthranilate synthase component II: E2K93_13530.
2) Anthranilate => N-(5-Phospho-D-ribosyl)anthranilate. N-(5-Phospho-D-ribosyl)anthranilate + Diphosphate <=> Anthranilate + 5-Phospho-alpha-D-ribose 1-diphosphate (R01073, EC 2.4.2.18). Catalysed by anthranilate phosphoribosyltransferase: trpD (E2K93_13525).
3) N-(5-Phospho-D-ribosyl)anthranilate <=> 1-(2-Carboxyphenylamino)-1-deoxy-D-ribulose 5-phosphate (R03509, EC 5.3.1.24). Catalysed by indole-3-glycerol phosphate synthase / phosphoribosylanthranilate isomerase: trpCF (E2K93_13520).
4) 1-(2-Carboxyphenylamino)-1-deoxy-D-ribulose 5-phosphate => Indoleglycerol phosphate. 1-(2-Carboxyphenylamino)-1-deoxy-D-ribulose 5-phosphate <=> Indoleglycerol phosphate + CO2 + H2O (R03508, EC 4.1.1.48). Catalysed by indole-3-glycerol phosphate synthase / phosphoribosylanthranilate isomerase: trpCF.
5) Indoleglycerol phosphate => L-Tryptophan. L-Serine + Indoleglycerol phosphate <=> L-Tryptophan + D-Glyceraldehyde 3-phosphate + H2O (R02722, EC 4.2.1.20). Catalysed by tryptophan synthase alpha chain: trpA (E2K93_13510); tryptophan synthase beta chain: trpB (E2K93_13515).

## Glycolysis, core module involving three-carbon compounds (module M00002, complete in this genome)
1) Glycerone phosphate <=> D-Glyceraldehyde 3-phosphate. D-Glyceraldehyde 3-phosphate <=> Glycerone phosphate (R01015, EC 5.3.1.1). Catalysed by triosephosphate isomerase (TIM): E2K93_00515.
2) D-Glyceraldehyde 3-phosphate <=> 3-Phospho-D-glyceroyl phosphate. D-Glyceraldehyde 3-phosphate + Orthophosphate + NAD+ <=> 3-Phospho-D-glyceroyl phosphate + NADH + H+ (R01061, EC 1.2.1.12). Catalysed by glyceraldehyde 3-phosphate dehydrogenase (phosphorylating): E2K93_17540, gap (E2K93_17555).
3) 3-Phospho-D-glyceroyl phosphate <=> 3-Phospho-D-glycerate. ATP + 3-Phospho-D-glycerate <=> ADP + 3-Phospho-D-glyceroyl phosphate (R01512, EC 2.7.2.3). Catalysed by phosphoglycerate kinase: E2K93_02935.
4) 3-Phospho-D-glycerate <=> 2-Phospho-D-glycerate. 2-Phospho-D-glycerate <=> 3-Phospho-D-glycerate (R01518, EC 5.4.2.12). Catalysed by 2,3-bisphosphoglycerate-independent phosphoglycerate mutase: E2K93_07075.
5) 2-Phospho-D-glycerate <=> Phosphoenolpyruvate. 2-Phospho-D-glycerate <=> Phosphoenolpyruvate + H2O (R00658, EC 4.2.1.11). Catalysed by enolase 1/2/3: E2K93_12120.
6) Phosphoenolpyruvate => Pyruvate. ATP + Pyruvate <=> ADP + Phosphoenolpyruvate (R00200, EC 2.7.1.40). Catalysed by pyruvate kinase: pyk (E2K93_17605).

## Ornithine biosynthesis, glutamate => ornithine (module M00028, complete in this genome)
1) L-Glutamate => N-Acetyl-L-glutamate. Acetyl-CoA + L-Glutamate <=> CoA + N-Acetyl-L-glutamate (R00259, EC 2.3.1.1). Catalysed by argininosuccinate lyase / amino-acid N-acetyltransferase: argH (E2K93_09850).
2) N-Acetyl-L-glutamate => N-Acetyl-L-glutamate 5-phosphate. ATP + N-Acetyl-L-glutamate <=> ADP + N-Acetyl-L-glutamate 5-phosphate (R02649, EC 2.7.2.8). Catalysed by acetylglutamate kinase: argB (E2K93_09835).
3) N-Acetyl-L-glutamate 5-phosphate => N-Acetyl-L-glutamate 5-semialdehyde. N-Acetyl-L-glutamate 5-semialdehyde + Orthophosphate + NADP+ <=> N-Acetyl-L-glutamate 5-phosphate + NADPH + H+ (R03443, EC 1.2.1.38). Catalysed by N-acetyl-gamma-glutamyl-phosphate reductase: argC (E2K93_09830).
4) N-Acetyl-L-glutamate 5-semialdehyde => N-Acetylornithine. N-Acetylornithine + 2-Oxoglutarate <=> N-Acetyl-L-glutamate 5-semialdehyde + L-Glutamate (R02283, EC 2.6.1.11). Catalysed by acetylornithine/N-succinyldiaminopimelate aminotransferase: E2K93_05755.
5) N-Acetylornithine => L-Ornithine. N-Acetylornithine + H2O <=> Acetate + L-Ornithine (R00669, EC 3.5.1.16). Catalysed by acetylornithine deacetylase: argE (E2K93_09825).

## Pentose phosphate pathway, non-oxidative phase, fructose-6P => ribose-5P (module M00007, complete in this genome)
1) D-Fructose 6-phosphate + D-Glyceraldehyde 3-phosphate <=> D-Erythrose 4-phosphate + D-Xylulose 5-phosphate (R01067, EC 2.2.1.1). Catalysed by transketolase: tkt (E2K93_02925), tkt (E2K93_10665).
2) D-Erythrose 4-phosphate + D-Fructose 6-phosphate <=> Sedoheptulose 7-phosphate + D-Glyceraldehyde 3-phosphate. Sedoheptulose 7-phosphate + D-Glyceraldehyde 3-phosphate <=> D-Erythrose 4-phosphate + D-Fructose 6-phosphate (R08575, EC 2.2.1.2). Catalysed by transaldolase: tal (E2K93_04070).
3) Sedoheptulose 7-phosphate + D-Glyceraldehyde 3-phosphate <=> D-Ribose 5-phosphate + D-Xylulose 5-phosphate (R01641, EC 2.2.1.1). Catalysed by transketolase: tkt.
4) D-Xylulose 5-phosphate <=> D-Ribulose 5-phosphate. D-Ribulose 5-phosphate <=> D-Xylulose 5-phosphate (R01529, EC 5.1.3.1). Catalysed by ribulose-phosphate 3-epimerase: E2K93_09910.
5) D-Ribulose 5-phosphate <=> D-Ribose 5-phosphate. D-Ribose 5-phosphate <=> D-Ribulose 5-phosphate (R01056, EC 5.3.1.6). Catalysed by ribose 5-phosphate isomerase A: rpiA (E2K93_03980).

## Citrate cycle, first carbon oxidation, oxaloacetate => 2-oxoglutarate (module M00010, complete in this genome)
1) Oxaloacetate + Acetyl-CoA => Citrate. Citrate + CoA <=> Acetyl-CoA + H2O + Oxaloacetate (R00351, EC 2.3.3.1, 2.3.3.5). Catalysed by citrate synthase: E2K93_15160; 2-methylcitrate synthase: prpC (E2K93_16205).
2) Citrate => Isocitrate. Citrate <=> cis-Aconitate + H2O (R01325, EC 4.2.1.3). Catalysed by aconitate hydratase 2 / 2-methylisocitrate dehydratase: acnB (E2K93_10885). Then: Isocitrate <=> cis-Aconitate + H2O (R01900, EC 4.2.1.3). Catalysed by aconitate hydratase 2 / 2-methylisocitrate dehydratase: acnB. Alternatively: Citrate <=> Isocitrate (R01324, EC 4.2.1.3). Catalysed by aconitate hydratase 2 / 2-methylisocitrate dehydratase: acnB.
3) Isocitrate => 2-Oxoglutarate. Isocitrate + NADP+ <=> Oxalosuccinate + NADPH + H+ (R01899, EC 1.1.1.42). Catalysed by isocitrate dehydrogenase: E2K93_16980. Then: Oxalosuccinate <=> 2-Oxoglutarate + CO2 (R00268, EC 1.1.1.42). Catalysed by isocitrate dehydrogenase: E2K93_16980. Alternatively: Isocitrate + NADP+ <=> 2-Oxoglutarate + CO2 + NADPH + H+ (R00267, EC 1.1.1.42). Catalysed by isocitrate dehydrogenase: E2K93_16980. Alternatively: Isocitrate + NAD+ <=> 2-Oxoglutarate + CO2 + NADH + H+ (R00709, EC 1.1.1.41). Catalysed by isocitrate dehydrogenase (NAD+): E2K93_01940.

## Serine biosynthesis, glycerate-3P => serine (module M00020, complete in this genome)
1) 3-Phospho-D-glycerate <=> 3-Phosphonooxypyruvate. 3-Phospho-D-glycerate + NAD+ <=> 3-Phosphonooxypyruvate + NADH + H+ (R01513, EC 1.1.1.95). Catalysed by D-3-phosphoglycerate dehydrogenase / 2-oxoglutarate reductase: serA (E2K93_03985).
2) 3-Phosphonooxypyruvate <=> O-Phospho-L-serine. O-Phospho-L-serine + 2-Oxoglutarate <=> 3-Phosphonooxypyruvate + L-Glutamate (R04173, EC 2.6.1.52). Catalysed by phosphoserine aminotransferase: serC (E2K93_16020).
3) O-Phospho-L-serine => L-Serine. O-Phospho-L-serine + H2O <=> L-Serine + Orthophosphate (R00582, EC 3.1.3.3). Catalysed by phosphoserine phosphatase: serB (E2K93_12525).

## Proline biosynthesis, glutamate => proline (module M00015, complete in this genome)
1) L-Glutamate => L-Glutamyl 5-phosphate. ATP + L-Glutamate <=> ADP + L-Glutamyl 5-phosphate (R00239, EC 2.7.2.11). Catalysed by glutamate 5-kinase: proB (E2K93_07895).
2) L-Glutamyl 5-phosphate => L-Glutamate 5-semialdehyde. L-Glutamate 5-semialdehyde + Orthophosphate + NADP+ <=> L-Glutamyl 5-phosphate + NADPH + H+ (R03313, EC 1.2.1.41). Catalysed by glutamate-5-semialdehyde dehydrogenase: E2K93_07890.
3) L-Glutamate 5-semialdehyde => (S)-1-Pyrroline-5-carboxylate. L-Glutamate 5-semialdehyde <=> (S)-1-Pyrroline-5-carboxylate + H2O (R03314). Non-enzymatic.
4) (S)-1-Pyrroline-5-carboxylate => L-Proline. L-Proline + NADP+ <=> (S)-1-Pyrroline-5-carboxylate + NADPH + H+ (R01251, EC 1.5.1.2). Catalysed by pyrroline-5-carboxylate reductase: E2K93_11965.

## Arginine biosynthesis, ornithine => arginine (module M00844, complete in this genome)
1) Carbamoyl phosphate + L-Ornithine => L-Citrulline. Carbamoyl phosphate + L-Ornithine <=> Orthophosphate + L-Citrulline (R01398, EC 2.1.3.3). Catalysed by ornithine carbamoyltransferase: E2K93_09840.
2) L-Citrulline + L-Aspartate => N-(L-Arginino)succinate. ATP + L-Citrulline + L-Aspartate <=> AMP + Diphosphate + N-(L-Arginino)succinate (R01954, EC 6.3.4.5). Catalysed by argininosuccinate synthase: E2K93_09845.
3) N-(L-Arginino)succinate => L-Arginine + Fumarate. N-(L-Arginino)succinate <=> Fumarate + L-Arginine (R01086, EC 4.3.2.1). Catalysed by argininosuccinate lyase / amino-acid N-acetyltransferase: argH.

## Cysteine biosynthesis, serine => cysteine (module M00021, complete in this genome)
1) L-Serine => O-Acetyl-L-serine. L-Serine + Acetyl-CoA <=> O-Acetyl-L-serine + CoA (R00586, EC 2.3.1.30). Catalysed by serine O-acetyltransferase: E2K93_07180, cysE (E2K93_12665).
2) O-Acetyl-L-serine + Hydrogen sulfide => L-Cysteine. O-Acetyl-L-serine + Hydrogen sulfide <=> L-Cysteine + Acetate (R00897, EC 2.5.1.47). Catalysed by cysteine synthase: cysK (E2K93_14940).

## Phenylalanine biosynthesis, chorismate => phenylpyruvate => phenylalanine (module M00024, partly present)
1) Chorismate <=> Prephenate (R01715, EC 5.4.99.5). Catalysed by chorismate mutase / prephenate dehydratase: pheA (E2K93_13020); chorismate mutase / prephenate dehydrogenase: tyrA (E2K93_12980).
2) Prephenate => Phenylpyruvate. Prephenate <=> Phenylpyruvate + H2O + CO2 (R01373, EC 4.2.1.51). Catalysed by chorismate mutase / prephenate dehydratase: pheA.
3) Phenylpyruvate => L-Phenylalanine. L-Phenylalanine + 2-Oxoglutarate <=> Phenylpyruvate + L-Glutamate (R00694, EC 2.6.1.1, 2.6.1.9). Catalysed by aspartate aminotransferase: E2K93_06930; histidinol-phosphate aminotransferase: hisC.

## Tyrosine biosynthesis, chorismate => HPP => tyrosine (module M00025, partly present)
1) Chorismate => Prephenate. Reaction R01715 (pheA, tyrA), as in step 1 of module M00024.
2) Prephenate => 3-(4-Hydroxyphenyl)pyruvate. Prephenate + NAD+ <=> 3-(4-Hydroxyphenyl)pyruvate + CO2 + NADH + H+ (R01728, EC 1.3.1.12). Catalysed by chorismate mutase / prephenate dehydrogenase: tyrA.
3) 3-(4-Hydroxyphenyl)pyruvate => L-Tyrosine. L-Tyrosine + 2-Oxoglutarate <=> 3-(4-Hydroxyphenyl)pyruvate + L-Glutamate (R00734, EC 2.6.1.1, 2.6.1.9). Catalysed by aspartate aminotransferase: E2K93_06930; histidinol-phosphate aminotransferase: hisC.

## Isoleucine biosynthesis, pyruvate => 2-oxobutanoate (module M00535, partly present)
1) Pyruvate => (R)-2-Methylmalate. Reaction R07399. No gene is listed for this step.
2) (R)-2-Methylmalate => 2-Methylmaleate. (R)-2-Methylmalate <=> 2-Methylmaleate + H2O (R03896, EC 4.2.1.35). Catalysed by 3-isopropylmalate/(R)-2-methylmalate dehydratase large subunit: leuC (E2K93_04640), leuC (E2K93_09060), E2K93_09275; 3-isopropylmalate/(R)-2-methylmalate dehydratase small subunit: leuD (E2K93_04645), leuD (E2K93_09065), E2K93_09270.
3) 2-Methylmaleate => D-erythro-3-Methylmalate. 2-Methylmaleate + H2O <=> D-erythro-3-Methylmalate (R03898, EC 4.2.1.35). Catalysed by 3-isopropylmalate/(R)-2-methylmalate dehydratase large subunit: leuC, E2K93_09275; 3-isopropylmalate/(R)-2-methylmalate dehydratase small subunit: leuD, E2K93_09270.
4) D-erythro-3-Methylmalate => 2-Oxobutanoate. 2-Oxobutanoate + CO2 + NADH + H+ <=> D-erythro-3-Methylmalate + NAD+ (R00994, EC 1.1.1.85). Catalysed by 3-isopropylmalate dehydrogenase: leuB (E2K93_04635).

## Formaldehyde assimilation, ribulose monophosphate pathway (module M00345, partly present)
1) D-Ribulose 5-phosphate + Formaldehyde <=> D-arabino-Hex-3-ulose 6-phosphate. Reaction R05338. No gene is listed for this step.
2) D-arabino-Hex-3-ulose 6-phosphate <=> D-Fructose 6-phosphate. Reaction R05339. No gene is listed for this step.
3) D-Fructose 6-phosphate <=> D-Fructose 1,6-bisphosphate. ATP + D-Fructose 6-phosphate <=> ADP + D-Fructose 1,6-bisphosphate (R00756, EC 2.7.1.11). Catalysed by 6-phosphofructokinase 1: E2K93_17610.
4) D-Fructose 1,6-bisphosphate <=> D-Glyceraldehyde 3-phosphate. D-Fructose 1,6-bisphosphate <=> Glycerone phosphate + D-Glyceraldehyde 3-phosphate (R01068, EC 4.1.2.13). Catalysed by fructose-bisphosphate aldolase, class II: E2K93_02940, fbaA (E2K93_04445).

## Further reactions
- N-Acetyl-L-citrulline => L-Citrulline. N-Acetyl-L-citrulline + H2O <=> Acetate + L-Citrulline (R09107, EC 3.5.1.16). Catalysed by acetylornithine deacetylase: argE.
- L-Threonine => 2-Oxobutanoate. L-Threonine <=> 2-Oxobutanoate + Ammonia (R00996, EC 4.3.1.19). Catalysed by threonine dehydratase: ilvA (E2K93_07850).
- L-Methionine => S-Adenosyl-L-methionine. Orthophosphate + Diphosphate + S-Adenosyl-L-methionine <=> ATP + L-Methionine + H2O (R00177, EC 2.5.1.6). Catalysed by S-adenosylmethionine synthetase: E2K93_11985.
- S-Adenosyl-L-homocysteine => S-Ribosyl-L-homocysteine. S-Adenosyl-L-homocysteine + H2O <=> S-Ribosyl-L-homocysteine + Adenine (R00194, EC 3.2.2.9). Catalysed by adenosylhomocysteine nucleosidase: mtnN (E2K93_11345).
- O-Phospho-L-homoserine => L-Threonine. O-Phospho-L-homoserine + H2O <=> L-Threonine + Orthophosphate (R01466, EC 4.2.3.1). Catalysed by threonine synthase: thrC (E2K93_05070).
- L-Arogenate => L-Phenylalanine. L-Arogenate <=> L-Phenylalanine + H2O + CO2 (R00691, EC 4.2.1.51). Catalysed by chorismate mutase / prephenate dehydratase: pheA.
- D-Ribose 5-phosphate => 5-Phospho-alpha-D-ribose 1-diphosphate. ATP + D-Ribose 5-phosphate <=> AMP + 5-Phospho-alpha-D-ribose 1-diphosphate (R01049, EC 2.7.6.1). Catalysed by ribose-phosphate pyrophosphokinase: E2K93_02045.
- 3-Methyl-2-oxobutanoic acid => alpha-Isopropylmalate. alpha-Isopropylmalate + CoA <=> Acetyl-CoA + 3-Methyl-2-oxobutanoic acid + H2O (R01213, EC 2.3.3.13). Catalysed by 2-isopropylmalate synthase: leuA (E2K93_04630).
- alpha-Isopropylmalate => (2R,3S)-3-Isopropylmalate. (2R,3S)-3-Isopropylmalate <=> alpha-Isopropylmalate (R10170, EC 4.2.1.33). Catalysed by 3-isopropylmalate/(R)-2-methylmalate dehydratase large subunit: leuC, E2K93_09275; 3-isopropylmalate/(R)-2-methylmalate dehydratase small subunit: leuD, E2K93_09270.
- (2R,3S)-3-Isopropylmalate => 4-Methyl-2-oxopentanoate. (2R,3S)-3-Isopropylmalate + NAD+ <=> 4-Methyl-2-oxopentanoate + CO2 + NADH + H+ (R10052, EC 1.1.1.85). Catalysed by 3-isopropylmalate dehydrogenase: leuB.
- L-Aspartate <=> Oxaloacetate. L-Aspartate + 2-Oxoglutarate <=> Oxaloacetate + L-Glutamate (R00355, EC 2.6.1.1). Catalysed by aspartate aminotransferase: E2K93_06930.
- L-Aspartate => L-Asparagine. ATP + L-Aspartate + L-Glutamine + H2O <=> AMP + Diphosphate + L-Asparagine + L-Glutamate (R00578, EC 6.3.5.4). Catalysed by asparagine synthase (glutamine-hydrolysing): E2K93_07155, E2K93_16310.
- L-Glutamate => L-Glutamine. ATP + L-Glutamate + Ammonia <=> ADP + Orthophosphate + L-Glutamine (R00253, EC 6.3.1.2). Catalysed by glutamine synthetase: E2K93_02285, E2K93_05615.
- L-Glutamine => L-Glutamate. 2 L-Glutamate + NADP+ <=> L-Glutamine + 2-Oxoglutarate + NADPH + H+ (R00114, EC 1.4.1.13). Catalysed by glutamate synthase (NADPH) large chain: gltB (E2K93_11405); glutamate synthase (NADPH) small chain: E2K93_11400.
- L-Threonine <=> Glycine. L-Threonine <=> Glycine + Acetaldehyde (R00751, EC 4.1.2.48). Catalysed by threonine aldolase: ltaE (E2K93_15495).
- Glycine <=> L-Serine. 5,10-Methylenetetrahydrofolate + Glycine + H2O <=> Tetrahydrofolate + L-Serine (R00945, EC 2.1.2.1). Catalysed by glycine hydroxymethyltransferase: E2K93_12705.
- L-Serine => Pyruvate. L-Serine <=> Pyruvate + Ammonia (R00220, EC 4.3.1.17, 4.3.1.19). Catalysed by L-serine dehydratase: E2K93_01120; threonine dehydratase: ilvA.
- 2-Oxoglutarate <=> L-Glutamate. L-Alanine + 2-Oxoglutarate <=> Pyruvate + L-Glutamate (R00258, EC 2.6.1.2). Catalysed by alanine-synthesizing transaminase: E2K93_15535.
- (S)-1-Pyrroline-5-carboxylate => L-Proline. L-Proline + NAD+ <=> (S)-1-Pyrroline-5-carboxylate + NADH + H+ (R01248, EC 1.5.1.2). Catalysed by pyrroline-5-carboxylate reductase: E2K93_11965.
- O-Phospho-L-serine => L-Cysteine. O-Phospho-L-serine + Hydrogen sulfide <=> L-Cysteine + Orthophosphate (R07274, EC 2.5.1.47). Catalysed by cysteine synthase: cysK.
- L-Phenylalanine => L-Tyrosine. Tetrahydrobiopterin + L-Phenylalanine + Oxygen <=> Dihydrobiopterin + L-Tyrosine + H2O (R01795, EC 1.14.16.1). Catalysed by phenylalanine-4-hydroxylase: E2K93_13405.
- L-Histidinol => L-Histidine. L-Histidinol + 2 NAD+ + H2O <=> L-Histidine + 2 NADH + 2 H+ (R01158, EC 1.1.1.23). Catalysed by histidinol dehydrogenase: hisD.
- L-Leucine <=> 4-Methyl-2-oxopentanoate. L-Leucine + 2-Oxoglutarate <=> 4-Methyl-2-oxopentanoate + L-Glutamate (R01090, EC 2.6.1.42). Catalysed by branched-chain amino acid aminotransferase: E2K93_06935, E2K93_07860.

## Modules complete in this genome
- Valine/isoleucine biosynthesis, pyruvate => valine / 2-oxobutanoate => isoleucine (M00019)
- Serine biosynthesis, glycerate-3P => serine (M00020)
- Cysteine biosynthesis, serine => cysteine (M00021)
- Shikimate pathway, phosphoenolpyruvate + erythrose-4P => chorismate (M00022)
- Tryptophan biosynthesis, chorismate => tryptophan (M00023)
- Histidine biosynthesis, PRPP => histidine (M00026)
- Ornithine biosynthesis, glutamate => ornithine (M00028)
- Citrate cycle, first carbon oxidation, oxaloacetate => 2-oxoglutarate (M00010)
- Glycolysis, core module involving three-carbon compounds (M00002)
- PRPP biosynthesis, ribose-5P => PRPP (M00005)
- Pentose phosphate pathway, non-oxidative phase, fructose-6P => ribose-5P (M00007)
- Proline biosynthesis, glutamate => proline (M00015)
- Lysine biosynthesis, succinyl-DAP pathway, aspartate => lysine (M00016)
- Methionine biosynthesis, aspartate => homoserine => methionine (M00017)
- Threonine biosynthesis, aspartate => homoserine => threonine (M00018)
- Isoleucine biosynthesis, threonine => 2-oxobutanoate => isoleucine (M00570)
- Leucine biosynthesis, 2-oxoisovalerate => 2-oxoisocaproate (M00432)
- Arginine biosynthesis, ornithine => arginine (M00844)
